638_or_mb1_mdr_rdr_dp_mb2_lib_bz_fix (JorgeAEP/JorgeEspejel_MasterThesis): Threonine and Lysine Metabolism
Organism: an organism or community that the file does not name
17 reactions and 20 genes.
The model file names no subsystems; reactions are grouped by the subsystem or pathway that their identifiers have in BiGG, VMH, KEGG or MetaCyc, so a group may be only a fragment of its pathway.

- L-Aspartate + ATP ⇌ 4-Phospho-L-aspartate + ADP in the cytosol. Aspartate kinase (EC 2.7.2.4), encoded by PIEJJB_01672.
- L-Aspartate 4-semialdehyde + NADP+ + Phosphate ⇌ 4-Phospho-L-aspartate + H+ + NADPH in the cytosol. Aspartate-semialdehyde dehydrogenase (EC 1.2.1.11), encoded by PIEJJB_01671.
- L-Allo-threonine + NADP+ ⇌ L-2-Amino-3-oxobutanoate + H+ + NADPH in the cytosol. L-allo-threonine dehydrogenase (EC 1.1.1.381), encoded by PIEJJB_03687.
- L-2-Amino-3-oxobutanoate + H+ → Aminoacetone + CO2 in the cytosol. L-2-amino-3-oxobutanoate decarboxylation (spontaneous) (EC 1.1.1.381), spontaneous (no gene).
- L-Homoserine + NADP+ ⇌ L-Aspartate 4-semialdehyde + H+ + NADPH in the cytosol. Homoserine dehydrogenase (NADPH) (EC 1.1.1.3), encoded by PIEJJB_00987.
- L-Aspartate 4-semialdehyde + Pyruvate → 2,3-Dihydrodipicolinate + 2 H2O + H+ in the cytosol. Dihydrodipicolinate synthase, encoded by PIEJJB_00059 or PIEJJB_03770.
- 2,3-Dihydrodipicolinate + H+ + NADPH → NADP+ + 2,3,4,5-Tetrahydrodipicolinate in the cytosol. Dihydrodipicolinate reductase (NADPH) (EC 1.3.1.26), encoded by PIEJJB_03761.
- H2O + Succinyl-CoA + 2,3,4,5-Tetrahydrodipicolinate → CoA + N-Succinyl-2-L-amino-6-oxoheptanedioate in the cytosol. Tetrahydrodipicolinate succinylase (EC 2.3.1.117), encoded by PIEJJB_01048.
- 2-Oxoglutarate + N-Succinyl-LL-2,6-diaminoheptanedioate ⇌ L-Glutamate + N-Succinyl-2-L-amino-6-oxoheptanedioate in the cytosol. Succinyldiaminopimelate transaminase (EC 2.6.1.17), encoded by PIEJJB_00994 or PIEJJB_01051 or PIEJJB_01823 or PIEJJB_03880.
- ATP + L-Homoserine → ADP + H+ + O-Phospho-L-homoserine in the cytosol. Homoserine kinase (EC 2.7.1.39), encoded by PIEJJB_00985.
- H2O + O-Phospho-L-homoserine → Phosphate + L-Threonine in the cytosol. Threonine synthase (EC 4.2.3.1), encoded by PIEJJB_00986.
- L-Threonine → Acetaldehyde + Glycine in the cytosol. Threonine aldolase (EC 4.1.2.48, 4.1.2.5), encoded by PIEJJB_00336.
- H2O + N-Succinyl-LL-2,6-diaminoheptanedioate → LL-2,6-Diaminoheptanedioate + Succinate in the cytosol. Succinyl-diaminopimelate desuccinylase (EC 3.5.1.18), encoded by PIEJJB_01047.
- LL-2,6-Diaminoheptanedioate ⇌ Meso-2,6-Diaminoheptanedioate in the cytosol. Diaminopimelate epimerase (EC 5.1.1.7), encoded by PIEJJB_03798.
- Meso-2,6-Diaminoheptanedioate + H+ → CO2 + L-Lysine in the cytosol. Diaminopimelate decarboxylase (EC 4.1.1.20), encoded by PIEJJB_00988 or PIEJJB_02278.
- H+ + L-Lysine → 1,5-Diaminopentane + CO2 in the cytosol. Lysine decarboxylase (EC 4.1.1.18), encoded by PIEJJB_01046.
- L-Allo-threonine → Acetaldehyde + Glycine in the cytosol. L-allo-Threonine Aldolase, encoded by PIEJJB_00336.